Reactions with no subsystem in Treponema denticola ATCC 35405 (part 2 of 2)
Subsystem of KBase model GCF_000008185.1, a genome-scale metabolic model of Treponema denticola ATCC 35405. It holds 175 reactions and 136 genes.

- -> DNA replication in the cytosol. DNA replication, encoded by TDE_RS04220 [TDE0873] and dnaN [TDE0231] and ligA [TDE1538] and TDE_RS10035 [TDE2118] and TDE_RS11030 [TDE2335] and TDE_RS07160 [TDE1496] and dnaG [TDE1345] and gyrA [TDE0295] and gyrB [TDE0002] and priA [TDE2490] and dnaE [TDE2786] and dnaA [TDE0001] and ssb [TDE1677] and topA [TDE1208] and TDE_RS10605 [TDE2245] and dnaX [TDE2586] and TDE_RS09360 [TDE1971] and holA [TDE0729] and scpB [TDE0874].
- H2O + gly-asp-L <-> Glycine + L-Aspartate in the cytosol. aminopeptidase (EC 3.4.13.18), encoded by map [TDE1733] or TDE_RS01465 [TDE0300] or TDE_RS10530 [TDE2228].
- H2O + Gly-Phe <-> Glycine + L-Phenylalanine in the cytosol. Gly-Phe aminopeptidase (EC 3.4.11.2), encoded by map [TDE1733] or TDE_RS01465 [TDE0300] or TDE_RS10530 [TDE2228].
- H2O + L-alanylglycine <-> Glycine + L-Alanine in the cytosol. aminopeptidase (EC 3.4.13.18), encoded by map [TDE1733] or TDE_RS01465 [TDE0300] or TDE_RS10530 [TDE2228].
- H2O + Gly-Tyr <-> Glycine + L-Tyrosine in the cytosol. Gly-Try aminopeptidase (EC 3.4.11.2), encoded by map [TDE1733] or TDE_RS01465 [TDE0300] or TDE_RS10530 [TDE2228].
- H2O + Gly-Gln <-> Glycine + L-Glutamine in the cytosol. aminopeptidase (EC 3.4.13.18), encoded by map [TDE1733] or TDE_RS01465 [TDE0300] or TDE_RS10530 [TDE2228].
- H2O + Gly-Cys <-> Glycine + L-Cysteine in the cytosol. Gly-Cys aminopeptidase (EC 3.4.11.2), encoded by map [TDE1733] or TDE_RS01465 [TDE0300] or TDE_RS10530 [TDE2228].
- H2O + gly-glu-L <-> L-Glutamate + Glycine in the cytosol. methionyl aminopeptidase, encoded by map [TDE1733] or TDE_RS01465 [TDE0300] or TDE_RS10530 [TDE2228].
- ATP + L-Glutamate + 10-Formyltetrahydrofolate -> ADP + Phosphate + H+ + 10-Formyl-THF-L-glutamate in the cytosol. 10-Formyltetrahydrofolate:L-glutamate ligase (ADP-forming) (EC 6.3.2.12, 6.3.2.17), encoded by TDE_RS05180 [TDE1084].
- H2O + ala-L-glu-L <-> L-Glutamate + L-Alanine in the cytosol. methionyl aminopeptidase, encoded by map [TDE1733] or TDE_RS01465 [TDE0300] or TDE_RS10530 [TDE2228].
- H2O + ala-L-Thr-L <-> L-Alanine + L-Threonine in the cytosol. methionyl aminopeptidase, encoded by map [TDE1733] or TDE_RS01465 [TDE0300] or TDE_RS10530 [TDE2228].
- H2O + Ala-Gln <-> L-Alanine + L-Glutamine in the cytosol. aminopeptidase (EC 3.4.13.18), encoded by map [TDE1733] or TDE_RS01465 [TDE0300] or TDE_RS10530 [TDE2228].
- H2O + ala-L-asp-L <-> L-Alanine + L-Aspartate in the cytosol. aminopeptidase (EC 3.4.13.18), encoded by map [TDE1733] or TDE_RS01465 [TDE0300] or TDE_RS10530 [TDE2228].
- H2O + Ala-His <-> L-Alanine + L-Histidine in the cytosol. aminopeptidase (EC 3.4.13.18), encoded by map [TDE1733] or TDE_RS01465 [TDE0300] or TDE_RS10530 [TDE2228].
- H2O + H+ + met-L-ala-L <-> L-Alanine + L-Methionine in the cytosol. methionyl aminopeptidase, encoded by map [TDE1733] or TDE_RS01465 [TDE0300] or TDE_RS10530 [TDE2228].
- H2O + Gly-Met <-> Glycine + L-Methionine in the cytosol. aminopeptidase (EC 3.4.13.18), encoded by map [TDE1733] or TDE_RS01465 [TDE0300] or TDE_RS10530 [TDE2228].
- H2O + Gly-Leu <-> Glycine + L-Leucine in the cytosol. Gly-Leu aminopeptidase (EC 3.4.11.2), encoded by map [TDE1733] or TDE_RS01465 [TDE0300] or TDE_RS10530 [TDE2228].
- H2O + gly-asn-L <-> Glycine + L-Asparagine in the cytosol. methionyl aminopeptidase, encoded by map [TDE1733] or TDE_RS01465 [TDE0300] or TDE_RS10530 [TDE2228].
- L-Glutamine + Chorismate -> Pyruvate + L-Glutamate + H+ + ABEE in the cytosol. para-aminobenzoate synthetase component II, no gene assigned.
- CO2 + Acetyl-CoA + H+ + Reducedferredoxin <-> CoA + Pyruvate + Oxidizedferredoxin in the cytosol. pyruvate ferredoxin oxidoreductase (EC 1.2.7.1), encoded by nifJ [TDE2198] and nifJ [TDE0665].
- Pyruvate + D-Arabinose -> KDO in the cytosol. 3-deoxy-D-manno-octulosonate D-arabinose-lyase (pyruvate-forming) (EC 4.1.2.23), no gene assigned.
- Pyruvate + Succinate -> 2-Methylcitrate in the cytosol. methyisocitrate lyase, mitochondrial (EC 4.1.3.30), no gene assigned.
- Malonyl-acyl-carrierprotein- + 4-methyl-pentanoyl-ACP -> CO2 + ACP + 6-methyl-3-oxo-heptanoyl-ACP in the cytosol. 4-methyl-pentanoyl-ACP:malonyl-[acyl-carrier-protein] C-acyltransferase (decarboxylating) (EC 2.3.1.0), encoded by TDE_RS02915 [TDE0602].
- NADPH + H+ + 6-methyl-3-oxo-heptanoyl-ACP <-> NADP + 6-methyl-3-hydroxy-heptanoyl-ACP in the cytosol. 6-methyl-3-oxo-heptanoyl-ACP:NADP+ oxidoreductase (EC 1.1.1.0), encoded by fabG [TDE0598].
- NAD + TTP <-> NADP + H+ + dTDP in the cytosol. NAD kinase (dTTP) (EC 2.7.1.23), encoded by TDE_RS07615 [TDE1591].
- 24 UDP-N-acetylglucosamine + Palmitoyllipoteichoic acid (n=24), linked, unsubstituted <-> 24 UDP + Palmitoyllipoteichoic acid (n=24), linked, N-acetyl-D-glucosamine in the cytosol. palmitoyl-lipoteichoic acid synthesis (n=24), linked, N-acetylglucosamine substituted (EC 2.7.8.-), encoded by TDE_RS12575 [TDE2670].
- H2O + gly-pro-L -> Glycine + L-Proline in the cytosol. methionyl aminopeptidase, encoded by map [TDE1733] or TDE_RS01465 [TDE0300] or TDE_RS10530 [TDE2228].
- ATP + CoA + fa4 -> PPi + AMP + fa4coa in the cytosol. FACOAL150(anteiso) (EC 6.2.1.3), encoded by TDE_RS10340 [TDE2186] and TDE_RS08345 [TDE1742].
- Malonyl-acyl-carrierprotein- + 6-methyl-heptanoyl-ACP -> CO2 + ACP + 8-methyl-3-oxo-nonanoyl-ACP in the cytosol. 6-methyl-heptanoyl-ACP:malonyl-[acyl-carrier-protein] C-acyltransferase (decarboxylating) (EC 2.3.1.0), encoded by TDE_RS02915 [TDE0602].
- NADPH + H+ + 8-methyl-3-oxo-nonanoyl-ACP <-> NADP + 8-methyl-3-hydroxy-nonanoyl-ACP in the cytosol. 8-methyl-3-oxo-nonanoyl-ACP:NADP+ oxidoreductase (EC 1.1.1.0), encoded by fabG [TDE0598].
- 24 UDP-N-acetylglucosamine + Anteisopentadecanoyllipoteichoic acid (n=24), linked, unsubstituted <-> 24 UDP + Anteisopentadecanoyllipoteichoic acid (n=24), linked, N-acetyl-D-glucosamine in the cytosol. anteisopentadecanoyl-lipoteichoic acid synthesis (n=24), linked, N-acetylglucosamine substituted (EC 2.7.8.-), encoded by TDE_RS12575 [TDE2670].
- ATP + H2CO3 + AIR -> ADP + Phosphate + H+ + 5'-Phosphoribosyl-4-carboxy-5-aminoimidazole in the cytosol. NCAIR synthetase and NCAIR mutase, encoded by purE [TDE0687].
- Acetyl-CoA + Carboxybiotin-carboxyl-carrier protein -> Malonyl-CoA + Holo-[carboxylase] in the cytosol. Acetyl-CoA:carbon-dioxide ligase (ADP-forming) (EC 6.4.1.2), encoded by TDE_RS02855 [TDE0589] and accD [TDE0590].
- -> RNA transcription in the cytosol. RNA transcription, encoded by TDE_RS04500 [TDE0937] and nusA [TDE1107] and rnpA [TDE2399] and TDE_RS03830 [TDE0791] and rnc [TDE1027] and rpoB [TDE2421] and TDE_RS08705 [TDE1821] and TDE_RS04940 [TDE1033] and rpoC [TDE2420] and rpoD [TDE1346] and trmD [TDE0884].
- H2O + NAD + Aminoacetaldehyde -> NADH + Glycine + 2 H+ in the cytosol. aldehyde dehydrogenase (aminoacetaldehyde, NAD), encoded by TDE_RS11845 [TDE2512].
- H2O + Ala-Leu -> L-Alanine + L-Leucine in the cytosol. aminopeptidase (EC 3.4.13.18), encoded by map [TDE1733] or TDE_RS01465 [TDE0300] or TDE_RS10530 [TDE2228].
- ATP + CoA + fa12 -> PPi + AMP + fa12coa in the cytosol. FACOAL170(anteiso) (EC 6.2.1.3), encoded by TDE_RS08345 [TDE1742] and TDE_RS10340 [TDE2186].
- -> Protein biosynthesis in the cytosol. Protein biosynthesis, encoded by rpmE [TDE1504] and rpsO [TDE1040] and rplL [TDE2422] and rplV [TDE0772] and rplU [TDE1751] and thrS [TDE1090] and rpmB [TDE0991] and rplM [TDE0852] and rpsL [TDE1047] and rplI [TDE1675] and tilS [TDE1341] and rplA [TDE2424] and rplB [TDE0770] and rplO [TDE0786] and serS [TDE2307] and pheS [TDE0109] and gatA [TDE0576] and trpS [TDE1588] and rpsD [TDE1943] and TDE_RS07940 [TDE1659] and rpsP [TDE0881] and gatC [TDE0577] and rplE [TDE0779] and leuS [TDE2339] and gltX [TDE0204] and rpsT [TDE1710] and rplS [TDE0885] and rpsM [TDE0789] and rpsG [TDE1048] and rpsK [TDE0790] and rpsR [TDE1676] and rpmD [TDE0785] and rplN [TDE0777] and asnS [TDE0980] and rpmJ [TDE0788] and rpmA [TDE1749] and rpmG [TDE2428] and rpsF [TDE1678] and pheT [TDE1927] and rplC [TDE0767] and rplD [TDE0768] and rplR [TDE0783] and argS [TDE0971] and rpsS [TDE0771] and tyrS [TDE0861] and rpsH [TDE0781] and rpmH [TDE2400] and fmt [TDE1644] and rplQ [TDE0792] and gatB [TDE0575] and ileS [TDE2663] and TDE_RS00470 [TDE0092] and rplJ [TDE2423] and rpmF [TDE1025] and rplX [TDE0778] and TDE_RS03775 [TDE0780] and rplP [TDE0774] and rplF [TDE0782] and rpmC [TDE0775] and rpsQ [TDE0776] and rpsE [TDE0784] and rplT [TDE2154] and hisS [TDE1442] and rpsC [TDE0773] and aspS [TDE1587] and rpsU [TDE2473] and metG [TDE1063] and rpmI [TDE2155] and rpsB [TDE2347] and TDE_RS03720 [TDE0769] and rpsI [TDE0853] and rpsJ [TDE0766] and TDE_RS06540 [TDE1364].
- Malonyl-acyl-carrierprotein- + 12-methyl-tridecanoyl-ACP -> CO2 + ACP + 14-methyl-3-oxo-pentadecanoyl-ACP in the cytosol. 12-methyl-tridecanoyl-ACP:malonyl-[acyl-carrier-protein] C-acyltransferase (decarboxylating) (EC 2.3.1.0), encoded by TDE_RS02915 [TDE0602].
- NADPH + H+ + 14-methyl-3-oxo-pentadecanoyl-ACP <-> NADP + 14-methyl-3-hydroxy-pentadecanoyl-ACP in the cytosol. 14-methyl-3-oxo-pentadecanoyl-ACP:NADP+ oxidoreductase (EC 1.1.1.0), encoded by fabG [TDE0598].
- Citrate <-> Acetate + Oxaloacetate in the cytosol. citrate oxaloacetate-lyase (forming acetate from the pro-S carboxymethyl group of citrate) (EC 4.1.3.6), encoded by TDE_RS07810 [TDE1632] or citF [TDE1631] or citD [TDE1633].
- hexadecanoyl-acp + Malonyl-acyl-carrierprotein- -> CO2 + ACP + 3-Oxooctodecanoyl-ACP in the cytosol. 3-Oxooctodecanoyl-ACP:malonyl-[acyl-carrier-protein] C-acyltransferase (decarboxylating) (EC 2.3.1.0), encoded by TDE_RS02915 [TDE0602].
- NADPH + H+ + 3-Oxooctodecanoyl-ACP <-> NADP + 3-Hydroxyoctodecanoyl-ACP in the cytosol. 3-Hydroxyoctodecanoyl-ACP:NADP+ oxidoreductase (EC 1.1.1.0), encoded by fabG [TDE0598].
- 24 UDP-N-acetylglucosamine + Isopentadecanoyllipoteichoic acid (n=24), linked, unsubstituted <-> 24 UDP + Isopentadecanoyllipoteichoic acid (n=24), linked, N-acetyl-D-glucosamine in the cytosol. isopentadecanoyl-lipoteichoic acid synthesis (n=24), linked, N-acetylglucosamine substituted (EC 2.7.8.-), encoded by TDE_RS12575 [TDE2670].
- H2O + 5-Hydroxyisourate -> CO2 + H+ + (R)-Allantoin in the cytosol. rxn04132, no gene assigned.
- 24 UDP-N-acetylglucosamine + Isoheptadecanoyllipoteichoic acid (n=24), linked, unsubstituted <-> 24 UDP + Isoheptadecanoyllipoteichoic acid (n=24), linked, N-acetyl-D-glucosamine in the cytosol. isoheptadecanoyl-lipoteichoic acid synthesis (n=24), linked, N-acetylglucosamine substituted (EC 2.7.8.-), encoded by TDE_RS12575 [TDE2670].
- ATP + CoA + fa1 -> PPi + AMP + fa1coa in the cytosol. FACOAL140(ISO) (EC 6.2.1.3), encoded by TDE_RS10340 [TDE2186] and TDE_RS08345 [TDE1742].
- H2O + alpha-Methyl-D-glucoside <-> D-Glucose + Methanol in the cytosol. beta-glucosidase (methyl-alpha-D-glucoside) (EC 3.2.1.21), encoded by TDE_RS08960 [TDE1882].
- H2O + beta-Methylglucoside <-> D-Glucose + Methanol in the cytosol. beta-glucosidase (EC 3.2.1.21), encoded by TDE_RS08960 [TDE1882].
- ATP + CoA + fa11 -> PPi + AMP + fa11coa in the cytosol. FACOAL170(ISO) (EC 6.2.1.3), encoded by TDE_RS08345 [TDE1742] and TDE_RS10340 [TDE2186].
- D-glucose-6-phosphate <-> D-fructose-6-phosphate in the cytosol. D-glucose-6-phosphate aldose-ketose-isomerase (EC 5.3.1.9), encoded by TDE_RS12115 [TDE2573].
- PPi + D-fructose-6-phosphate <-> Phosphate + H+ + D-fructose-1,6-bisphosphate in the cytosol. diphosphate:D-fructose-6-phosphate 1-phosphotransferase (EC 2.7.1.90), encoded by TDE_RS00325 [TDE0064].
- 24 UDP-N-acetylglucosamine + Stearoyllipoteichoic acid (n=24), linked, unsubstituted <-> 24 UDP + Stearoyllipoteichoic acid (n=24), linked, N-acetyl-D-glucosamine in the cytosol. stearoyl-lipoteichoic acid synthesis (n=24), linked, N-acetylglucosamine substituted (EC 2.7.8.-), encoded by TDE_RS12575 [TDE2670].
- ATP + CoA + fa3 -> PPi + AMP + fa3coa in the cytosol. FACOAL150(ISO) (EC 6.2.1.3), encoded by TDE_RS10340 [TDE2186] and TDE_RS08345 [TDE1742].
- NAD + Dihydrolipoamide <-> NADH + H+ + Lipoamide in the cytosol. Dihydrolipoamide:NAD+ oxidoreductase (EC 1.8.1.4), encoded by lpdA [TDE1629].
- 24 UDP-N-acetylglucosamine + Isohexadecanoyllipoteichoic acid (n=24), linked, unsubstituted <-> 24 UDP + Isohexadecanoyllipoteichoic acid (n=24), linked, N-acetyl-D-glucosamine in the cytosol. isohexadecanoyl-lipoteichoic acid synthesis (n=24), linked, N-acetylglucosamine substituted (EC 2.7.8.-), encoded by TDE_RS12575 [TDE2670].
- Phosphate + Glycogen <-> Glucose-1-phosphate + glycogen(n-1) in the cytosol. 1,4-alpha-glucan-branching enzyme, encoded by TDE_RS11375 [TDE2411].
- H2O + 5-Hydroxyisourate -> CO2 + H+ + Allantoin in the cytosol. rxn04133, no gene assigned.
- Malonyl-acyl-carrierprotein- + 8-methyl-nonanoyl-ACP -> CO2 + ACP + 10-methyl-3-oxo-undecanoyl-ACP in the cytosol. 8-methyl-nonanoyl-ACP:malonyl-[acyl-carrier-protein] C-acyltransferase (decarboxylating) (EC 2.3.1.0), encoded by TDE_RS02915 [TDE0602].
- NADPH + H+ + 10-methyl-3-oxo-undecanoyl-ACP <-> NADP + 10-methyl-3-hydroxy-undecanoyl-ACP in the cytosol. 10-methyl-3-oxo-undecanoyl-ACP:NADP+ oxidoreductase (EC 1.1.1.0), encoded by fabG [TDE0598].
- 24 UDP-N-acetylglucosamine + Myristoyllipoteichoic acid (n=24), linked, unsubstituted <-> 24 UDP + Myristoyllipoteichoic acid (n=24), linked, N-acetyl-D-glucosamine in the cytosol. myristoyl-lipoteichoic acid synthesis (n=24), linked, N-acetylglucosamine substituted (EC 2.7.8.-), encoded by TDE_RS12575 [TDE2670].
- H2O + Cystathionine -> NH3 + Pyruvate + Homocysteine in the cytosol. Cystathionine L-homocysteine-lyase (deaminating) (EC 4.4.1.8), encoded by TDE_RS07985 [TDE1669] and TDE_RS11370 [TDE2410].
- 24 UDP-N-acetylglucosamine + Isotetradecanoyllipoteichoic acid (n=24), linked, unsubstituted <-> 24 UDP + Isotetradecanoyllipoteichoic acid (n=24), linked, N-acetyl-D-glucosamine in the cytosol. isotetradecanoyl-lipoteichoic acid synthesis (n=24), linked, N-acetylglucosamine substituted (EC 2.7.8.-), encoded by TDE_RS12575 [TDE2670].
- Malonyl-acyl-carrierprotein- + 10-methyl-undecanoyl-ACP -> CO2 + ACP + 12-methyl-3-oxo-tridecanoyl-ACP in the cytosol. 10-methyl-undecanoyl-ACP:malonyl-[acyl-carrier-protein] C-acyltransferase (decarboxylating) (EC 2.3.1.0), encoded by TDE_RS02915 [TDE0602].
- NADPH + H+ + 12-methyl-3-oxo-tridecanoyl-ACP <-> NADP + 12-methyl-3-hydroxy-tridecanoyl-ACP in the cytosol. 12-methyl-3-oxo-tridecanoyl-ACP:NADP+ oxidoreductase (EC 1.1.1.0), encoded by fabG [TDE0598].
- 2 H2O + 2 Tiglyl-CoA -> O2 + 2 2-Methylbutyryl-CoA in the cytosol. (S)-2-methylbutanoyl-CoA:oxygen 2,3-oxidoreductase (EC 1.3.99.2), no gene assigned.
- 6 H+ + Sulfite + 3 Reducedferredoxin -> 3 H2O + H2S + 3 Oxidizedferredoxin in the cytosol. sulphite reductase (EC 1.8.7.1), no gene assigned.
- 2 Phosphatidylglycerol dioctadecanoyl -> Glycerol + Stearoylcardiolipin (B. subtilis) in the cytosol. stearoyl-cardiolipin synthase, no gene assigned.
- H+ + CDP + Sedoheptulose 1,7-bisphosphate -> CTP + Sedoheptulose7-phosphate in the cytosol. CTP:Sedoheptulose 7-phosphate 1-phosphotransferase (EC 2.7.1.11), no gene assigned.
- CTP + 1,2-diisohexadecanoyl-sn-glycerol 3-phosphate <-> PPi + H+ + CDP-1,2-diisohexadecanoylglycerol in the cytosol. isohexadecanoyl-phosphatidate cytidylyltransferase (EC 2.7.7.41), encoded by TDE_RS11065 [TDE2343].
- Glycerol-3-phosphate + CDP-1,2-diisohexadecanoylglycerol <-> CMP + Diisohexadecanoylphosphatidylglycerophosphate in the cytosol. isohexadecanoyl-CDPdiacylglycerol:sn-glycerol-3-phosphate 3-phosphatidyltransferase (EC 2.7.8.5), encoded by TDE_RS12570 [TDE2669] and pgsA [TDE2572].
- CTP + 1,2-diisotetradecanoyl-sn-glycerol 3-phosphate <-> PPi + H+ + CDP-1,2-diisotetradecanoylglycerol in the cytosol. isotetradecanoyl-phosphatidate cytidylyltransferase (EC 2.7.7.41), encoded by TDE_RS11065 [TDE2343].
- Glycerol-3-phosphate + CDP-1,2-diisotetradecanoylglycerol <-> CMP + Diisotetradecanoylphosphatidylglycerophosphate in the cytosol. isotetradecanoyl-CDPdiacylglycerol:sn-glycerol-3-phosphate 3-phosphatidyltransferase (EC 2.7.8.5), encoded by TDE_RS12570 [TDE2669] and pgsA [TDE2572].
- CTP + 1,2-dianteisopentadecanoyl-sn-glycerol 3-phosphate <-> PPi + H+ + CDP-1,2-dianteisopentadecanoylglycerol in the cytosol. anteisopentadecanoyl-phosphatidate cytidylyltransferase (EC 2.7.7.41), encoded by TDE_RS11065 [TDE2343].
- Glycerol-3-phosphate + CDP-1,2-dianteisopentadecanoylglycerol <-> CMP + Dianteisopentadecanoylphosphatidylglycerophosphate in the cytosol. anteisopentadecanoyl-CDPdiacylglycerol:sn-glycerol-3-phosphate 3-phosphatidyltransferase (EC 2.7.8.5), encoded by pgsA [TDE2572] and TDE_RS12570 [TDE2669].
- CTP + 1,2-diisopentadecanoyl-sn-glycerol 3-phosphate <-> PPi + H+ + CDP-1,2-diisopentadecanoylglycerol in the cytosol. isopentadecanoyl-phosphatidate cytidylyltransferase (EC 2.7.7.41), encoded by TDE_RS11065 [TDE2343].
- Glycerol-3-phosphate + CDP-1,2-diisopentadecanoylglycerol <-> CMP + Diisopentadecanoylphosphatidylglycerophosphate in the cytosol. isopentadecanoyl-CDPdiacylglycerol:sn-glycerol-3-phosphate 3-phosphatidyltransferase (EC 2.7.8.5), encoded by pgsA [TDE2572] and TDE_RS12570 [TDE2669].
- Isopentenyldiphosphate + all-trans-Heptaprenyl diphosphate -> PPi + H+ + Farnesylfarnesylgeraniol in the cytosol. rxn12008 (EC 2.5.1.-), no gene assigned.
- Citrate -> Isocitrate in the cytosol. citrate hydroxymutase (EC 4.2.1.3), no gene assigned.
- O2 + 2-Octaprenyl-6-methoxyphenol -> H2O + 2-Octaprenyl-6-methoxy-1,4-benzoquinone in the cytosol. 2-octaprenyl-6-methoxyphenol hydroxylase, no gene assigned.
- O2 + 2 2-Octaprenylphenol -> 2 2-Octaprenyl-6-hydroxyphenol in the cytosol. 2-octaprenylphenol hydroxylase, no gene assigned.
- 2 Phosphate + Maltose -> H2O + 2 Glucose-1-phosphate in the cytosol. alpha-D-Glucose-1-phosphate:alpha-D-glucose-1-phosphate 4-alpha-D-glucosyltransferase (dephosphorylating) (EC 2.4.1.139), no gene assigned.
- H2O + AIR -> 0.5 O2 + Phosphate + H+ + Glycolaldehyde + Toxopyrimidine in the cytosol. 4-amino-5-hydroxymethyl-2-methylpyrimidine synthetase, no gene assigned.
- NH3 + H2O2 + Glycolaldehyde -> H2O + O2 + Aminoethanol in the cytosol. Ethanolamine:oxygen oxidoreductase (deaminating) (EC 1.4.3.8), no gene assigned.
- 2 O2 + 2 H+ + CoproporphyrinogenIII -> 2 CO2 + 2 H2O2 + ProtoporphyrinogenIX in the cytosol. coproporphyrinogen oxidase, no gene assigned.
- 3 Phosphate + 3 H+ + Guanosine -> 3 H2O + GTP in the cytosol. Nucleoside triphosphatase, no gene assigned.
- NAD + 4-Hydroxy-benzylalcohol -> NADH + H+ + p-Hydroxybenzaldehyde in the cytosol. 4-hydroxy-benzyl-alcohol dehydrogenase, no gene assigned.
- H2O + trdox + Peptide-L-methionine <-> trdrd + Peptide-L-methionine (R)-S-oxide in the cytosol. peptide-methionine:thioredoxin-disulfide S-oxidoreductase (EC 1.8.4.12), encoded by msrB [TDE0709].
- H2O2 + trdrd -> 2 H2O + trdox in the cytosol. hydrogen peroxide reductase (thioredoxin) (EC 1.11.1.-), encoded by trxA [TDE0238] and trxA [TDE0744].
- NADH + L-Serine + H+ + Tetrahydropteroyltri-L-glutamate -> H2O + NAD + Glycine + 5-Methyltetrahydropteroyltri-L-glutamate in the cytosol. 5-methyltetrahydropteroyltri-l-glutamate synthesis, no gene assigned.
- S-Adenosyl-homocysteine + H+ + 5-Methyltetrahydropteroyltri-L-glutamate -> S-Adenosyl-L-methionine + Tetrahydropteroyltri-L-glutamate in the cytosol. Methyltransferase (EC 2.1.1.-), no gene assigned.